AGORA2 Salmonella enterica subsp enterica serovar Enteritidis str CDC 2010K 1580: Glycine, serine, alanine, and threonine metabolism
Organism: Salmonella enterica subsp enterica serovar Enteritidis str CDC 2010K 1580
18 reactions and 24 genes.

1. aspartate kinase, irreversible
   L-aspartate + ATP → 4-Phospho-L-aspartate + ADP  (cytosol)
   Genes: 882876.3.1501.peg or 882876.3.161.peg or 882876.3.3756.peg

2. aspartate-semialdehyde dehydrogenase, EC 1.2.1.11
   L-Aspartate 4-semialdehyde + NADP+ + phosphate ⇌ 4-Phospho-L-aspartate + H+ + NADPH  (cytosol)
   Genes: 882876.3.3301_2.peg

3. Choline sulfate sulfohydrolase, EC 3.1.6.6
   Choline sulfate + H2O → Choline + H+ + sulfate  (cytosol)
   Genes: SEEE1580_RS26305

4. homoserine dehydrogenase (NADH), EC 1.1.1.3
   L-homoserine + NAD+ ⇌ L-Aspartate 4-semialdehyde + H+ + NADH  (cytosol)
   Genes: 882876.3.1501_1.peg or 882876.3.161_1.peg

5. homoserine dehydrogenase (NADPH), EC 1.1.1.3
   L-homoserine + NADP+ ⇌ L-Aspartate 4-semialdehyde + H+ + NADPH  (cytosol)
   Genes: 882876.3.1501.peg or 882876.3.161.peg

6. homoserine kinase, EC 2.7.1.39
   ATP + L-homoserine → ADP + H+ + O-phosphonato-L-homoserine(2-)  (cytosol)
   Genes: 882876.3.1502_6.peg

7. Threonine Synthase, EC 4.2.3.1
   H2O + O-phosphonato-L-homoserine(2-) → phosphate + L-threonine  (cytosol)
   Genes: 882876.3.1503.peg

8. Threonine aldolase
   L-threonine → Acetaldehyde + Glycine  (cytosol)
   Genes: 882876.3.2883.peg

9. glycine-cleavage complex, EC 1.4.4.2
   Glycine + H+ + Lipoylprotein → S-Aminomethyldihydrolipoylprotein + CO2  (cytosol)
   Genes: SEEE1580_RS44075

10. glycine cleavage complex, EC 2.1.2.10
   S-Aminomethyldihydrolipoylprotein + 5,6,7,8-Tetrahydrofolate → Dihydrolipolprotein + 5,10-Methylenetetrahydrofolate + Ammonium  (cytosol)
   Genes: SEEE1580_RS44065 and SEEE1580_RS44070

11. glycine-cleavage complex, EC 1.8.1.4
   Dihydrolipolprotein + NAD+ → H+ + Lipoylprotein + NADH  (cytosol)
   Genes: (SEEE1580_RS44070 and SEEE1580_RS44075) or (unknown gene and SEEE1580_RS44070 and unknown gene)

12. Glycine Hydroxymethyltransferase, Reversible, EC 2.1.2.1
   L-serine + 5,6,7,8-Tetrahydrofolate ⇌ Glycine + H2O + 5,10-Methylenetetrahydrofolate  (cytosol)
   Genes: 882876.3.156.peg or 882876.3.3439.peg

13. glycine C-acetyltransferase irreversible
   Acetyl-CoA + Glycine → L-2-amino-3-oxobutanoic acid + CoA  (cytosol)
   Genes: 882876.3.313_4.peg

14. L-threonine dehydrogenase, EC 1.1.1.103
   NAD+ + L-threonine → L-2-amino-3-oxobutanoic acid + H+ + NADH  (cytosol)
   Genes: 882876.3.312.peg

15. L-Threonine Deaminase, EC 4.3.1.19
   L-threonine → 2-Oxobutanoate + Ammonium  (cytosol)
   Genes: 882876.3.3856_3.peg or 882876.3.4131_2.peg

16. Phosphoserine Transaminase, EC 2.6.1.52
   3-phosphonatooxypyruvate(3-) + L-glutamate → 2-Oxoglutarate + O-Phospho-L-serine  (cytosol)
   Genes: 882876.3.2843_2.peg

17. Phosphoserine Phosphatase (L-Serine), EC 3.1.3.3
   H2O + O-Phospho-L-serine → phosphate + L-serine  (cytosol)
   Genes: 882876.3.1478_4.peg or 882876.3.1479_4.peg or 882876.3.740_4.peg

18. d_Serine deaminase, EC 4.3.1.18
   D-serine → Ammonium + Pyruvate  (cytosol)
   Genes: SEEE1580_RS25785